GCA_003086375-draft (mjrimon/Sulfolobus-panGEM): coenzyme A biosynthesis I (prokaryotic)
Organism: an organism or community that the file does not name
3 reactions and 1 gene.

1. (R)-4'-Phosphopantothenate:L-cysteine ligase (rxn09177_c0), EC 6.3.2.5
   CTP + L-Cysteine + 4-phosphopantothenate → 2 H+ + PPi + CMP + (R)-4'-Phosphopantothenoyl-L-cysteine  (cytosol)
   Genes: PVU71184.1

2. N-[(R)-4'-Phosphopantothenoyl]-L-cysteine carboxy-lyase (rxn02341_c0), EC 4.1.1.36
   H+ + (R)-4'-Phosphopantothenoyl-L-cysteine → CO2 + Phosphopantetheine  (cytosol)
   Genes: PVU71184.1

3. (R)-4'-Phosphopantothenate:L-cysteine ligase (rxn12512_c0), EC 6.3.2.5
   ATP + L-Cysteine + 4-phosphopantothenate → 2 H+ + AMP + PPi + (R)-4'-Phosphopantothenoyl-L-cysteine  (cytosol)
   Genes: PVU71184.1